Sinorhizobium_meliloti_1021_SEED_model (Unsaif/metabolic_modelling_advancements): Galactose metabolism
Organism: Sinorhizobium meliloti 1021
15 reactions and 22 genes.
The model file names no subsystems; reactions are grouped by the subsystem or pathway that their identifiers have in BiGG, VMH, KEGG or MetaCyc, so a group may be only a fragment of its pathway.

- Galactitol 1 phosphate + NAD ⇌ H + D Tagatose 6 phosphate + NADH in the cytosol. Galactitol-1-phosphate:NAD oxidoreductase (EC 1.1.1.251), encoded by smb20853.
- ATP + D Tagatose 6 phosphate → ADP + D-Tagatose-1,6-bisphosphate in the cytosol. ATP:D-tagatose-6-phosphate 1-phosphotransferase (EC 2.7.1.11, 2.7.1.144, 2.7.1.56), encoded by smb21374.
- D-Tagatose-1,6-bisphosphate ⇌ Glycerone phosphate + Glyceraldehyde3 phosphate in the cytosol. D-Tagatose 1,6-bisphosphate triosephosphate lyase (EC 4.1.2.40), encoded by smb21373.
- 2 Dehydro 3 deoxy D galactonate 6 phosphate ⇌ Glyceraldehyde3 phosphate + Pyruvate in the cytosol. 2-Dehydro-3-deoxy-D-galactonate-6-phosphate (EC 4.1.2.21), encoded by smc00882.
- UDP glucose ⇌ UDP galactose in the cytosol. UDPglucose 4-epimerase (EC 5.1.3.2), encoded by smb20942 or smc02252 or sma0715 or smc01324 or smc04145 or smc00430 or smb20459 or smb21060 or smb21228 or smc03963.
- Manninotriose + H2O → Melibiose + Galactose in the cytosol. rxn03838 (EC 3.2.1.22), encoded by smb21648 or smb21643.
- NADP + Galactose ⇌ NADPH + H + D-Galactono-1,4-lactone in the cytosol. D-Galactose:NADP+ 1-oxidoreductase (EC 1.1.1.48), encoded by smc00588 or smc00880.
- H2O + D-Galactono-1,4-lactone ⇌ H + D Galactonate in the cytosol. D-Galactono-1,4-lactone lactonate (EC 3.1.1.25), encoded by smc00883.
- D Galactonate → H2O + 2 Dehydro 3 deoxy D galactonate in the cytosol. D-Galactonate hydro-lyase (EC 4.2.1.6), encoded by smc00884.
- ATP + 2 Dehydro 3 deoxy D galactonate ⇌ 2 Dehydro 3 deoxy D galactonate 6 phosphate + ADP in the cytosol. ATP:2-dehydro-3-deoxy-galactonokinase (EC 2.7.1.58), encoded by smc00881.
- H2O + Melibiose ⇌ D Glucose + Galactose in the cytosol. Melibiose galactohydrolase (EC 3.2.1.22), encoded by smb21648.
- H2O + Melitose ⇌ Sucrose + Galactose in the cytosol. Raffinose galactohydrolase (EC 3.2.1.22), encoded by smb21648.
- H2O + Stachyose ⇌ Melitose + Galactose in the cytosol. Stachyose galactohydrolase (EC 3.2.1.22), encoded by smb21648.
- H2O + D-Galactosamine-6-phosphate → NH3 + D Tagatose 6 phosphate in the cytosol. Glucosamine-6-phosphate isomerse (EC 5.3.1.-), encoded by smb21218.
- ATP + D-Tagatose → ADP + D Tagatose 6 phosphate in the cytosol. ATP:D-tagatose 6-phosphotransferase (EC 2.7.1.101), encoded by smb21374.